IEC1907 (opencobra/cobratoolbox): Histidine metabolism
Organism: Homo sapiens
5 reactions and 6 genes.
The model file names no subsystems; reactions are grouped by the subsystem or pathway that their identifiers have in BiGG, VMH, KEGG or MetaCyc, so a group may be only a fragment of its pathway.

1. Histidine ammonia-lyase (EC 4.3.1.3)
   L-histidine → Ammonium + Urocanate  (cytosol)
   Genes: HAL

2. urocanase, EC 4.2.1.49
   H2O + Urocanate → 4-Imidazolone-5-propanoate  (cytosol)
   Genes: UROC1

3. imidazolonepropionase, EC 3.5.2, 3.5.2.7
   H2O + 4-Imidazolone-5-propanoate → H+ + N-Formimidoyl-L-glutamate  (cytosol)

4. Glutamate formimidoyltransferase, EC 2.1.2.5, 4.3.1.4
   H+ + 5,6,7,8-Tetrahydrofolate + N-Formimidoyl-L-glutamate → L-glutamate(1-) + 5-Formiminotetrahydrofolate  (cytosol)
   Genes: (FTCD) or (FTCD)

5. phosphoribosylpyrophosphate synthetase, EC 2.7.6.1
   ATP(4-) + alpha-D-Ribose 5-phosphate ⇌ H+ + AMP + 5-Phospho-alpha-D-ribose 1-diphosphate  (cytosol)
   Genes: (PRPS1L1) or (PRPS1) or (PRPS1L1) or (PRPS2)

Genes: FTCD, HAL, PRPS1L1, PRPS1, PRPS2, UROC1